Glyoxylate and dicarboxylate metabolism in an organism or community that the file does not name
Subsystem of V_cholerae_N16961 (behzadk/ParaGEM), a genome-scale metabolic model of an organism or community that the file does not name. It holds 3 reactions and 4 genes.
The model file names no subsystems; reactions are grouped by the subsystem or pathway that their identifiers have in BiGG, VMH, KEGG or MetaCyc, so a group may be only a fragment of its pathway.

- Glycolate + O2 -> Glyoxylate + Hydrogen peroxide in the cytosol. Glycolate oxidase (EC 1.1.3.15), encoded by AAF94357_1.
- Glyoxylate + H2O + Nicotinamide adenine dinucleotide -> 2 H+ + Nicotinamide adenine dinucleotide - reduced + Oxalate in the cytosol. Glyoxylate oxidase, encoded by AAF94687_1 or AAF94967_1.
- Glyoxylate + L-Serine <-> Glycine + Hydroxypyruvate in the cytosol. Serine-glyoxilate aminotransferase (EC 2.6.1.45), encoded by AAF96505_1.